One subsystem of SRR9220488.asm1 (Gibbons-Lab/2021_microbiome_course_data), a genome-scale metabolic model of an organism or community that the file does not name: 7 reactions and 13 genes.
The model file names no subsystems; reactions are grouped by the subsystem or pathway that their identifiers have in BiGG, VMH, KEGG or MetaCyc, so a group may be only a fragment of its pathway.

reaction | equation | compartment | EC | gene rule | PMID
CAt6 | Calcium [cytosol] + Sodium [extracellular space] ⇌ Calcium [extracellular space] + Sodium [cytosol] | several | - | k141_104_15 or k141_378_68 | -
2-dehydro-3-deoxy-D-gluconate transport via proton symport, reversible | 2-Dehydro-3-deoxy-D-gluconate [extracellular space] + H+ [extracellular space] → 2-Dehydro-3-deoxy-D-gluconate [cytosol] + H+ [cytosol] | several | - | k141_231_61 | -
NAt6 | H+ [extracellular space] + Sodium [extracellular space] → H+ [cytosol] + Sodium [cytosol] | several | - | k141_257_10 or k141_345_2 or k141_363_7 or k141_378_14 | -
D sorbitol transport in via proton symport | H+ [extracellular space] + D-Sorbitol [extracellular space] → H+ [cytosol] + D-Sorbitol [cytosol] | several | - | k141_559_6 | -
XANt3 | Uracil [extracellular space] + Xanthine [extracellular space] → Uracil [cytosol] + Xanthine [cytosol] | several | - | k141_299_57 | -
Major Facilitator(MFS) TCDB:2.A.18.6.3 | L-Aspartate [extracellular space] + Sodium [extracellular space] → L-Aspartate [cytosol] + Sodium [cytosol] | several | - | k141_409_61 or k141_554_169 or k141_559_10 | -
Major Facilitator(MFS) TCDB:2.A.1.14.6 | Sodium [extracellular space] + Phosphate [extracellular space] → Sodium [cytosol] + Phosphate [cytosol] | several | - | k141_76_7 | -

Genes: k141_104_15, k141_378_68, k141_231_61, k141_257_10, k141_345_2, k141_363_7, k141_378_14, k141_559_6, k141_299_57, k141_409_61, k141_554_169, k141_559_10, k141_76_7

Subsystem: Secondary transporters